Phenylalanine, tyrosine and tryptophan biosynthesis in Bacteroidales bacterium UBA3290
Subsystem of 1950478.0 (lanl/friendlyNets), a genome-scale metabolic model of Bacteroidales bacterium UBA3290. It holds 17 reactions and 13 genes.
The model file names no subsystems; reactions are grouped by the subsystem or pathway that their identifiers have in BiGG, VMH, KEGG or MetaCyc, so a group may be only a fragment of its pathway.

reaction | equation | compartment | EC | gene rule | PMID
rxn01332_c0: Phosphoenolpyruvate:D-erythrose-4-phosphate C-(1-carboxyvinyl)transferase (phosphate hydrolysing, 2-carboxy-2-oxoethyl-forming) | H2O + Phosphoenolpyruvate + D-Erythrose4-phosphate → Phosphate + DAHP | cytosol | 2.5.1.54, 4.1.2.15 | MDA3823370.1 or MDA3822362.1 | -
rxn02212_c0: 2-Dehydro-3-deoxy-D-arabino-heptonate 7-phosphate phosphate-lyase (cyclyzing) | DAHP → 5-Dehydroquinate + Phosphate | cytosol | 4.2.3.4 | MDA3823369.1 | -
rxn02213_c0: 3-Dehydroquinate hydro-lyase | 5-Dehydroquinate → H2O + 3-Dehydroshikimate | cytosol | 4.2.1.10 | - | -
rxn01740_c0: Shikimate:NADP+ 3-oxidoreductase | 3-Dehydroshikimate + NADPH + H+ → NADP + Shikimate | cytosol | 1.1.1.25, 1.1.1.282 | - | -
rxn01739_c0: ATP:shikimate 3-phosphotransferase | Shikimate + ATP → ADP + H+ + 3-phosphoshikimate | cytosol | 2.7.1.71 | - | -
rxn02476_c0: Phosphoenolpyruvate:3-phosphoshikimate 5-O-(1-carboxyvinyl)-transferase | 3-phosphoshikimate + Phosphoenolpyruvate ⇌ Phosphate + 5-O--1-Carboxyvinyl-3-phosphoshikimate | cytosol | 2.5.1.19 | MDA3821208.1 | -
rxn01255_c0: 5-O-(1-Carboxyvinyl)-3-phosphoshikimate phosphate-lyase (chorismate-forming) | 5-O--1-Carboxyvinyl-3-phosphoshikimate → Phosphate + Chorismate | cytosol | 4.2.3.5 | MDA3823367.1 | -
rxn00727_c0: Chorismate pyruvate-lyase (amino-accepting) | Chorismate + L-Glutamine → Anthranilate + Pyruvate + L-Glutamate + H+ | cytosol | 4.1.3.27 | MDA3824211.1 and MDA3824210.1 | -
rxn00791_c0: N-(5-Phospho-D-ribosyl)anthranilate:pyrophosphate phosphoribosyl-transferase | Anthranilate + PRPP → PPi + H+ + N-5-phosphoribosyl-anthranilate | cytosol | 2.4.2.18 | MDA3824209.1 | -
rxn02508_c0: N-(5-Phospho-beta-D-ribosyl)anthranilate ketol-isomerase | N-5-phosphoribosyl-anthranilate ⇌ 1-(2-carboxyphenylamino)-1-deoxyribulose 5-phosphate | cytosol | 5.3.1.24 | MDA3823158.1 | -
rxn02507_c0: 1-(2-Carboxyphenylamino)-1-deoxy-D-ribulose-5-phosphate carboxy-lyase(cyclizing) | H+ + 1-(2-carboxyphenylamino)-1-deoxyribulose 5-phosphate → H2O + CO2 + Indoleglycerol phosphate | cytosol | 4.1.1.48 | MDA3824208.1 or MDA3823159.1 | -
rxn01682_c0: (1S,2R)-1-C-(indol-3-yl)glycerol 3-phosphate D-glyceraldehyde-3-phosphate-lyase | Indoleglycerol phosphate ⇌ Glyceraldehyde3-phosphate + indol | cytosol | 4.1.2.8, 4.2.1.20 | MDA3823157.1 and MDA3823156.1 | -
rxn00474_c0: L-serine hydro-lyase (adding indole; L-tryptophan-forming) | L-Serine + indol → L-Tryptophan + H2O | cytosol | 4.2.1.122, 4.2.1.20 | MDA3823157.1 and MDA3823156.1 | -
rxn01256_c0: Chorismate pyruvatemutase | Chorismate → Prephenate | cytosol | 5.4.99.5 | MDA3823370.1 | -
rxn01268_c0: Prephenate:NAD+ oxidoreductase(decarboxylating) | Prephenate + NAD → p-hydroxyphenylpyruvate + NADH + CO2 | cytosol | 1.3.1.12 | MDA3821208.1 | -
rxn01000_c0: prephenate hydro-lyase (decarboxylating; phenylpyruvate-forming) | H+ + Prephenate → Phenylpyruvate + H2O + CO2 | cytosol | 4.2.1.51, 4.2.1.91 | MDA3823370.1 | -
rxn00726_c0: chorismate pyruvate-lyase (amino-accepting; anthranilate-forming) | NH3 + Chorismate → H2O + Pyruvate + H+ + Anthranilate | cytosol | 4.1.3.27 | MDA3824211.1 and MDA3824210.1 | -